Carbohydrates and related molecules in an organism or community that the file does not name
Subsystem of SRR9205563.asm1 (Gibbons-Lab/2021_microbiome_course_data), a genome-scale metabolic model of an organism or community that the file does not name. It holds 11 reactions and 8 genes.
The model file names no subsystems; reactions are grouped by the subsystem or pathway that their identifiers have in BiGG, VMH, KEGG or MetaCyc, so a group may be only a fragment of its pathway.

- Aminoacetaldehyde C2H5NO + H2O + NAD+ -> Glycine + 2 H+ + NADH in the cytosol. Aldehyde dehydrogenase  aminoacetaldehyde  NAD, no gene assigned.
- L-Arabinose + H+ + NADPH <-> L Arabinitol + NADP+ in the cytosol. Arabinose reductase (EC 1.1.1.2, 1.1.1.21), encoded by k141_69_27.
- D Galactarate -> 5 Dehydro 4 deoxy D glucarate + H2O in the cytosol. Galactarate dehydratase (EC 4.2.1.42), encoded by k141_23_1.
- 5 Dehydro 4 deoxy D glucarate -> 2 Hydroxy 3 oxopropanoate + Pyruvate in the cytosol. 5 dehydro 4 deoxyglucarate aldolase (EC 4.1.2.20), no gene assigned.
- (R)-Glycerate + NAD+ <-> 2 Hydroxy 3 oxopropanoate + H+ + NADH in the cytosol. 2 hydroxy 3 oxopropionate reductase  NAD (EC 1.1.1.60), no gene assigned.
- 2 Glyoxylate + H+ -> 2 Hydroxy 3 oxopropanoate + CO2 in the cytosol. Glyoxalate carboligase (EC 4.1.1.47), encoded by k141_46_42.
- ATP + D Gluconate <-> 6-Phospho-D-gluconate + ADP + H+ in the cytosol. Gluconokinase (EC 2.7.1.12), encoded by k141_57_36.
- 2-Inosose + ATP -> ADP + Dihydroxyacetone phosphate + 2 H+ + Malonate semialdehyde in the cytosol. Inositol catabolic reactions  lumped, encoded by k141_46_42 and k141_50_26.
- Alpha L Arabinan + 3 H2O -> 3 L-Arabinose in the extracellular space. Alpha N arabinofuranosidase, encoded by k141_29_65.
- Beta D glucose 6 phosphate <-> Beta D Glucose 1 phosphate in the cytosol. B phosphoglucomutase (EC 5.4.2.6), encoded by k141_130_292.
- FADH2 [cytosol] + 2 H+ [extracellular space] + Menaquinone 7 [cytosol] -> FAD [cytosol] + 2 H+ [cytosol] + Menaquinol 7 [cytosol]. Succinate dehydrogenase, encoded by k141_27_95.